A KEGG organism pathway
Organism: Thermobaculum terrenum (Prokaryotes > Bacteria > Chloroflexota > Thermobaculum) (part 3 of 5)
Projected from a reference pathway through KEGG orthologs, so not all of it need apply to this organism.

Reaction sequence 43
4) N-Acetyl-alpha-D-glucosamine 1-phosphate <=> UDP-N-acetyl-alpha-D-glucosamine. UTP + N-Acetyl-alpha-D-glucosamine 1-phosphate <=> Diphosphate + UDP-N-acetyl-alpha-D-glucosamine (R00416, EC 2.7.7.23). Catalysed by bifunctional UDP-N-acetylglucosamine pyrophosphorylase / glucosamine-1-phosphate N-acetyltransferase: Tter_0017.
5) UDP-N-acetyl-alpha-D-glucosamine <=> UDP-N-acetyl-3-(1-carboxyvinyl)-D-glucosamine. Phosphoenolpyruvate + UDP-N-acetyl-alpha-D-glucosamine <=> UDP-N-acetyl-3-(1-carboxyvinyl)-D-glucosamine + Orthophosphate (R00660, EC 2.5.1.7). Catalysed by UDP-N-acetylglucosamine 1-carboxyvinyltransferase: Tter_0223.
6) UDP-N-acetyl-3-(1-carboxyvinyl)-D-glucosamine <=> UDP-N-acetylmuramate. UDP-N-acetylmuramate + NAD+ <=> UDP-N-acetyl-3-(1-carboxyvinyl)-D-glucosamine + NADH + H+ (R03191, EC 1.3.1.98). Catalysed by UDP-N-acetylmuramate dehydrogenase: Tter_1604. Alternatively: UDP-N-acetylmuramate + NADP+ <=> UDP-N-acetyl-3-(1-carboxyvinyl)-D-glucosamine + NADPH + H+ (R03192, EC 1.3.1.98). Catalysed by UDP-N-acetylmuramate dehydrogenase: Tter_1604.

Reaction sequence 44 (genes listed for only part of it)
1) Sedoheptulose 7-phosphate <=> D-glycero-beta-D-manno-Heptose 7-phosphate (R05645, EC 5.3.1.28). Catalysed by D-sedoheptulose 7-phosphate isomerase: Tter_0144, Tter_0154.
2) D-glycero-beta-D-manno-Heptose 7-phosphate <=> D-glycero-beta-D-manno-Heptose 1,7-bisphosphate. ATP + D-glycero-beta-D-manno-Heptose 7-phosphate <=> ADP + D-glycero-beta-D-manno-Heptose 1,7-bisphosphate (R05646, EC 2.7.1.167). Catalysed by D-beta-D-heptose 7-phosphate kinase / D-beta-D-heptose 1-phosphate adenosyltransferase: Tter_0146.
3) D-glycero-beta-D-manno-Heptose 1,7-bisphosphate <=> D-glycero-beta-D-manno-Heptose 1-phosphate. D-glycero-beta-D-manno-Heptose 1,7-bisphosphate + H2O <=> D-glycero-beta-D-manno-Heptose 1-phosphate + Orthophosphate (R05647, EC 3.1.3.82). Catalysed by D-glycero-D-manno-heptose 1,7-bisphosphate phosphatase: Tter_0145.
4) D-glycero-beta-D-manno-Heptose 1-phosphate <=> ADP-D-glycero-beta-D-manno-heptose. ATP + D-glycero-beta-D-manno-Heptose 1-phosphate <=> Diphosphate + ADP-D-glycero-beta-D-manno-heptose (R05644, EC 2.7.7.70). Catalysed by D-beta-D-heptose 7-phosphate kinase / D-beta-D-heptose 1-phosphate adenosyltransferase: Tter_0146.
5) ADP-D-glycero-beta-D-manno-heptose <=> ADP-L-glycero-beta-D-manno-heptose. Reaction R05176. No gene is listed for this step.

Reaction sequence 45 (genes listed for only part of it)
1) L-Valine <=> 3-Methyl-2-oxobutanoic acid. Reaction R01214 (Tter_0191, Tter_0782, Tter_1545, Tter_1720), as in step 5 of reaction sequence 2.
2) 3-Methyl-2-oxobutanoic acid <=> 2-Dehydropantoate. 5,10-Methylenetetrahydrofolate + 3-Methyl-2-oxobutanoic acid + H2O <=> Tetrahydrofolate + 2-Dehydropantoate (R01226, EC 2.1.2.11). Catalysed by 3-methyl-2-oxobutanoate hydroxymethyltransferase: Tter_1402.
3) 2-Dehydropantoate <=> (R)-Pantoate. Reaction R02472. No gene is listed for this step.
4) New starting compound: L-Aspartate <=> beta-Alanine. L-Aspartate <=> beta-Alanine + CO2 (R00489, EC 4.1.1.11). Catalysed by aspartate 1-decarboxylase: Tter_2220.
5) (R)-Pantoate + beta-Alanine <=> Pantothenate. ATP + (R)-Pantoate + beta-Alanine <=> AMP + Diphosphate + Pantothenate (R02473, EC 6.3.2.1). Catalysed by pantoate--beta-alanine ligase: Tter_1266.

Reaction sequence 46 (genes listed for only part of it)
1) L-Glutamate <=> LysW-L-glutamate. Reaction R10929. No gene is listed for this step.
2) LysW-L-glutamate <=> LysW-L-glutamyl 5-phosphate. LysW-L-glutamate + ATP <=> LysW-L-glutamyl 5-phosphate + ADP (R10930, EC 2.7.2.19). Catalysed by [amino group carrier protein]-L-2-aminoadipate/L-glutamate 6-kinase: Tter_0320.
3) LysW-L-glutamyl 5-phosphate <=> LysW-L-glutamate 5-semialdehyde. LysW-L-glutamyl 5-phosphate + NADPH + H+ <=> LysW-L-glutamate 5-semialdehyde + NADP+ + Orthophosphate (R10931, EC 1.2.1.106). Catalysed by [amino group carrier protein]-6-phospho-L-2-aminoadipate/5-phospho-L-glutamate reductase: Tter_0319.
4) LysW-L-glutamate 5-semialdehyde <=> LysW-L-ornithine. LysW-L-glutamate 5-semialdehyde + L-Glutamate <=> LysW-L-ornithine + 2-Oxoglutarate (R10932, EC 2.6.1.-). Catalysed by [amino-group carrier protein]-gamma-(L-lysyl/L-ornithyl)-L-glutamate aminotransferase: Tter_0321.
5) LysW-L-ornithine <=> L-Ornithine. LysW-L-ornithine + H2O <=> L-Ornithine + alpha-Aminoadipate carrier protein LysW (R10933, EC 3.5.1.132). Catalysed by [amino group carrier protein]-lysine/ornithine hydrolase: Tter_0317.

Reaction sequence 47 (genes listed for only part of it)
1) Ammonia <=> L-Glutamine. ATP + L-Glutamate + Ammonia <=> ADP + Orthophosphate + L-Glutamine (R00253, EC 6.3.1.2). Catalysed by glutamine synthetase: Tter_1389, Tter_1390.
2) L-Glutamine <=> Carbamoyl phosphate. Reaction R00575 (Tter_1370, Tter_1371), as in step 1 of reaction sequence 40.
3) Carbamoyl phosphate <=> L-Citrulline. Reaction R01398. No gene is listed for this step.
4) L-Citrulline <=> N-(L-Arginino)succinate. ATP + L-Citrulline + L-Aspartate <=> AMP + Diphosphate + N-(L-Arginino)succinate (R01954, EC 6.3.4.5). Catalysed by argininosuccinate synthase: Tter_0313, Tter_0324.
5) N-(L-Arginino)succinate <=> L-Arginine. N-(L-Arginino)succinate <=> Fumarate + L-Arginine (R01086, EC 4.3.2.1). Catalysed by argininosuccinate lyase: Tter_0314.
6) L-Arginine <=> CO2 + Ammonia. Reaction R13308. No gene is listed for this step.

Reaction sequence 48
1) Chorismate <=> Prephenate (R01715, EC 5.4.99.5). Catalysed by chorismate mutase: Tter_1243.
2) Prephenate <=> Phenylpyruvate. Prephenate <=> Phenylpyruvate + H2O + CO2 (R01373, EC 4.2.1.51). Catalysed by prephenate dehydratase: Tter_0877.
3) Phenylpyruvate <=> L-Phenylalanine. L-Phenylalanine + 2-Oxoglutarate <=> Phenylpyruvate + L-Glutamate (R00694, EC 2.6.1.1, 2.6.1.9). Catalysed by aspartate aminotransferase: Tter_0256; histidinol-phosphate aminotransferase: Tter_0660, Tter_0772.

Reaction sequence 49
1) Chorismate <=> Prephenate. Reaction R01715 (Tter_1243), as in step 1 of reaction sequence 48.
2) Prephenate <=> 3-(4-Hydroxyphenyl)pyruvate. Prephenate + NAD+ <=> 3-(4-Hydroxyphenyl)pyruvate + CO2 + NADH + H+ (R01728, EC 1.3.1.12). Catalysed by prephenate dehydrogenase: Tter_0106, Tter_0498.
3) 3-(4-Hydroxyphenyl)pyruvate <=> L-Tyrosine. L-Tyrosine + 2-Oxoglutarate <=> 3-(4-Hydroxyphenyl)pyruvate + L-Glutamate (R00734, EC 2.6.1.1, 2.6.1.9). Catalysed by aspartate aminotransferase: Tter_0256; histidinol-phosphate aminotransferase: Tter_0660, Tter_0772.

Reaction sequence 50 (genes listed for only part of it)
1) D-Glucuronate <=> D-Fructuronate. Reaction R01482. No gene is listed for this step.
2) D-Fructuronate <=> D-Mannonate. Reaction R02454. No gene is listed for this step.
3) D-Mannonate <=> 2-Dehydro-3-deoxy-D-gluconate. D-Mannonate <=> 2-Dehydro-3-deoxy-D-gluconate + H2O (R05606, EC 4.2.1.8). Catalysed by mannonate dehydratase: Tter_2267.
4) 2-Dehydro-3-deoxy-D-gluconate <=> 2-Dehydro-3-deoxy-6-phospho-D-gluconate. ATP + 2-Dehydro-3-deoxy-D-gluconate <=> ADP + 2-Dehydro-3-deoxy-6-phospho-D-gluconate (R01541, EC 2.7.1.45). Catalysed by 2-dehydro-3-deoxygluconokinase: Tter_2277.
5) 2-Dehydro-3-deoxy-6-phospho-D-gluconate <=> Pyruvate + D-Glyceraldehyde 3-phosphate. 2-Dehydro-3-deoxy-6-phospho-D-gluconate <=> D-Glyceraldehyde 3-phosphate + Pyruvate (R05605, EC 4.1.2.14). Catalysed by 2-dehydro-3-deoxyphosphogluconate aldolase / (4S)-4-hydroxy-2-oxoglutarate aldolase: Tter_2730.

Reaction sequence 51 (genes listed for only part of it)
1) Tetrahydrofolate <=> 5,10-Methylenetetrahydrofolate. Reaction R00945 (Tter_0031), as in step 1 of reaction sequence 39.
2) 5,10-Methylenetetrahydrofolate <=> 5,10-Methenyltetrahydrofolate. 5,10-Methylenetetrahydrofolate + NADP+ <=> 5,10-Methenyltetrahydrofolate + NADPH (R01220, EC 1.5.1.5). Catalysed by methylenetetrahydrofolate dehydrogenase (NADP+) / methenyltetrahydrofolate cyclohydrolase: Tter_1064.
3) 5,10-Methenyltetrahydrofolate <=> 10-Formyltetrahydrofolate. 5,10-Methenyltetrahydrofolate + H2O <=> 10-Formyltetrahydrofolate + H+ (R01655, EC 3.5.4.9). Catalysed by methylenetetrahydrofolate dehydrogenase (NADP+) / methenyltetrahydrofolate cyclohydrolase: Tter_1064.
4) 10-Formyltetrahydrofolate <=> Tetrahydrofolate. Reaction R00943. No gene is listed for this step.

Reaction sequence 52
1) Propanoyl-CoA <=> (S)-Methylmalonyl-CoA. ATP + Propanoyl-CoA + HCO3- <=> ADP + Orthophosphate + (S)-Methylmalonyl-CoA (R01859, EC 6.4.1.3). Catalysed by acetyl-CoA/propionyl-CoA/long-chain acyl-CoA carboxylase, biotin carboxylase, biotin carboxyl carrier protein: Tter_1619.
2) (S)-Methylmalonyl-CoA <=> (R)-Methylmalonyl-CoA. (R)-Methylmalonyl-CoA <=> (S)-Methylmalonyl-CoA (R02765, EC 5.1.99.1). Catalysed by methylmalonyl-CoA/ethylmalonyl-CoA epimerase: Tter_1623.
3) (R)-Methylmalonyl-CoA <=> Succinyl-CoA (R00833, EC 5.4.99.2). Catalysed by methylmalonyl-CoA mutase, N-terminal domain: Tter_1622, Tter_1672; methylmalonyl-CoA mutase, C-terminal domain: Tter_1673.

Reaction sequence 53 (genes listed for only part of it)
1) Sulfate <=> Adenylyl sulfate. ATP + Sulfate <=> Diphosphate + Adenylyl sulfate (R00529, EC 2.7.7.4). Catalysed by sulfate adenylyltransferase: Tter_0039.
2) Adenylyl sulfate <=> 3'-Phosphoadenylyl sulfate. ATP + Adenylyl sulfate <=> ADP + 3'-Phosphoadenylyl sulfate (R00509, EC 2.7.1.25). Catalysed by adenylylsulfate kinase: Tter_0038.
3) 3'-Phosphoadenylyl sulfate <=> Sulfite. Thioredoxin + 3'-Phosphoadenylyl sulfate <=> Thioredoxin disulfide + Sulfite + Adenosine 3',5'-bisphosphate (R02021, EC 1.8.4.8). Catalysed by phosphoadenosine phosphosulfate reductase: Tter_0037.
4) Sulfite <=> Hydrogen sulfide. Reaction R00858 or R00859. No gene is listed for this step.

Reaction sequence 54 (genes listed for only part of it)
1) Pyruvate <=> (R)-2-Methylmalate. Reaction R07399. No gene is listed for this step.
2) (R)-2-Methylmalate <=> 2-Methylmaleate. (R)-2-Methylmalate <=> 2-Methylmaleate + H2O (R03896, EC 4.2.1.35). Catalysed by 3-isopropylmalate/(R)-2-methylmalate dehydratase large subunit: Tter_0194, Tter_2762; 3-isopropylmalate/(R)-2-methylmalate dehydratase small subunit: Tter_0195, Tter_2763.
3) 2-Methylmaleate <=> D-erythro-3-Methylmalate. 2-Methylmaleate + H2O <=> D-erythro-3-Methylmalate (R03898, EC 4.2.1.35). Catalysed by 3-isopropylmalate/(R)-2-methylmalate dehydratase large subunit: Tter_0194, Tter_2762; 3-isopropylmalate/(R)-2-methylmalate dehydratase small subunit: Tter_0195, Tter_2763.
4) D-erythro-3-Methylmalate <=> 2-Oxobutanoate. 2-Oxobutanoate + CO2 + NADH + H+ <=> D-erythro-3-Methylmalate + NAD+ (R00994, EC 1.1.1.85). Catalysed by 3-isopropylmalate dehydrogenase: Tter_0192.

Reaction sequence 55 (genes listed for only part of it)
1) Betaine <=> N,N-Dimethylglycine. Reaction R13016. No gene is listed for this step.
2) N,N-Dimethylglycine <=> Sarcosine. Reaction R01564 or R01565 or R13028. No gene is listed for this step.
3) Sarcosine <=> Glycine. Sarcosine + H2O + Oxygen <=> Glycine + Formaldehyde + Hydrogen peroxide (R00610, EC 1.5.3.1). Catalysed by sarcosine oxidase: Tter_1288.
4) Glycine <=> L-Serine. Reaction R00945 (Tter_0031), as in step 1 of reaction sequence 39.
5) L-Serine <=> Pyruvate. L-Serine <=> Pyruvate + Ammonia (R00220, EC 4.3.1.19). Catalysed by threonine dehydratase: Tter_0227.

Reaction sequence 56 (genes listed for only part of it)
1) L-Ornithine <=> L-Glutamate 5-semialdehyde. Reaction R00667. No gene is listed for this step.
2) L-Glutamate 5-semialdehyde <=> (S)-1-Pyrroline-5-carboxylate. L-Glutamate 5-semialdehyde <=> (S)-1-Pyrroline-5-carboxylate + H2O (R03314). Non-enzymatic.
3) (S)-1-Pyrroline-5-carboxylate <=> L-Proline. L-Proline + NAD+ <=> (S)-1-Pyrroline-5-carboxylate + NADH + H+ (R01248, EC 1.5.1.2). Catalysed by pyrroline-5-carboxylate reductase: Tter_1437. Alternatively: L-Proline + NADP+ <=> (S)-1-Pyrroline-5-carboxylate + NADPH + H+ (R01251, EC 1.5.1.2). Catalysed by pyrroline-5-carboxylate reductase: Tter_1437.
4) L-Proline <=> (S)-1-Pyrroline-5-carboxylate. Reaction R01253 (Tter_0599), as in step 1 of reaction sequence 27.

Reaction sequence 57 (genes listed for only part of it)
1) Glycine + NAD+ <=> ADP-5-ethyl-4-methylthiazole-2-carboxylate. Reaction R12026. No gene is listed for this step.
2) ADP-5-ethyl-4-methylthiazole-2-carboxylate <=> 2-(2-Carboxy-4-methylthiazol-5-yl)ethyl phosphate. Reaction R10711. No gene is listed for this step.
3) New starting compound: Aminoimidazole ribotide <=> 4-Amino-2-methyl-5-(phosphooxymethyl)pyrimidine. Reaction R03472. No gene is listed for this step.
4) 4-Amino-2-methyl-5-(phosphooxymethyl)pyrimidine <=> 4-Amino-5-hydroxymethyl-2-methylpyrimidine diphosphate. Reaction R04509 (Tter_0647), as in step 3 of reaction sequence 21.
5) 4-Amino-5-hydroxymethyl-2-methylpyrimidine diphosphate + 2-(2-Carboxy-4-methylthiazol-5-yl)ethyl phosphate <=> Thiamin monophosphate. 4-Amino-5-hydroxymethyl-2-methylpyrimidine diphosphate + 2-(2-Carboxy-4-methylthiazol-5-yl)ethyl phosphate <=> Thiamin monophosphate + Diphosphate + CO2 (R10712, EC 2.5.1.3). Catalysed by thiamine-phosphate pyrophosphorylase: Tter_0645, Tter_1223.
6) Thiamin monophosphate <=> Thiamin diphosphate. ATP + Thiamin monophosphate <=> ADP + Thiamin diphosphate (R00617, EC 2.7.4.16). Catalysed by thiamine-monophosphate kinase: Tter_0646.

Reaction sequence 58 (genes listed for only part of it)
1) Sedoheptulose 7-phosphate <=> D-glycero-alpha-D-manno-Heptose 7-phosphate (R09769, EC 5.3.1.28). Catalysed by D-sedoheptulose 7-phosphate isomerase: Tter_0144, Tter_0154.
2) D-glycero-alpha-D-manno-Heptose 7-phosphate <=> D-glycero-alpha-D-manno-Heptose 1,7-bisphosphate. D-glycero-alpha-D-manno-Heptose 7-phosphate + ATP <=> D-glycero-alpha-D-manno-Heptose 1,7-bisphosphate + ADP (R09770, EC 2.7.1.168). Catalysed by D-glycero-alpha-D-manno-heptose-7-phosphate kinase: Tter_0153, Tter_2647.
3) D-glycero-alpha-D-manno-Heptose 1,7-bisphosphate <=> D-glycero-alpha-D-manno-Heptose 1-phosphate. D-glycero-alpha-D-manno-Heptose 1,7-bisphosphate + H2O <=> D-glycero-alpha-D-manno-Heptose 1-phosphate + Orthophosphate (R09771, EC 3.1.3.83). Catalysed by D-glycero-D-manno-heptose 1,7-bisphosphate phosphatase: Tter_0145.
4) D-glycero-alpha-D-manno-Heptose 1-phosphate <=> GDP-D-glycero-alpha-D-manno-heptose. Reaction R09772. No gene is listed for this step.

Reaction sequence 59 (genes listed for only part of it)
1) D-Fructose 6-phosphate <=> D-Mannose 6-phosphate. D-Mannose 6-phosphate <=> D-Fructose 6-phosphate (R00772, EC 5.3.1.8). Catalysed by mannose-6-phosphate isomerase: Tter_0465.
2) D-Mannose 6-phosphate <=> D-Mannose 1-phosphate. Reaction R01818. No gene is listed for this step.
3) D-Mannose 1-phosphate <=> GDP-mannose. GTP + D-Mannose 1-phosphate <=> Diphosphate + GDP-mannose (R00885, EC 2.7.7.13). Catalysed by mannose-1-phosphate guanylyltransferase: Tter_0486.
4) GDP-mannose <=> GDP-4-dehydro-6-deoxy-D-mannose. Reaction R00888 (Tter_1711), as in step 1 of reaction sequence 24.
5) GDP-4-dehydro-6-deoxy-D-mannose <=> GDP-4-amino-4,6-dideoxy-alpha-D-mannose. Reaction R10460. No gene is listed for this step.

Reaction sequence 60 (genes listed for only part of it)
1) L-Methionine <=> S-Adenosyl-L-methionine. Orthophosphate + Diphosphate + S-Adenosyl-L-methionine <=> ATP + L-Methionine + H2O (R00177, EC 2.5.1.6). Catalysed by S-adenosylmethionine synthetase: Tter_1186.
2) S-Adenosyl-L-methionine <=> S-Adenosyl-L-homocysteine. Reaction R04858. No gene is listed for this step.
3) S-Adenosyl-L-homocysteine <=> L-Homocysteine. S-Adenosyl-L-homocysteine + H2O <=> Adenosine + L-Homocysteine (R00192, EC 3.13.2.1). Catalysed by adenosylhomocysteinase: Tter_0793, Tter_1484, Tter_1485.
4) L-Serine + L-Homocysteine <=> L-Cystathionine. Reaction R01290. No gene is listed for this step.

Reaction sequence 61 (genes listed for only part of it)
1) UDP-glucose <=> UDP-glucuronate. UDP-glucose + H2O + 2 NAD+ <=> UDP-glucuronate + 2 NADH + 2 H+ (R00286, EC 1.1.1.22). Catalysed by UDPglucose 6-dehydrogenase: Tter_0698, Tter_1130.
2) UDP-glucuronate <=> UDP-D-xylose. UDP-glucuronate <=> UDP-D-xylose + CO2 (R01384, EC 4.1.1.35). Catalysed by UDP-glucuronate decarboxylase: Tter_1182.
3) UDP-D-xylose <=> UDP-L-arabinose. Reaction R01473. No gene is listed for this step.

Further reactions
- 3-Oxohexanoyl-CoA <=> Butanoyl-CoA + Acetyl-CoA. Acetyl-CoA + Butanoyl-CoA <=> CoA + 3-Oxohexanoyl-CoA (R01177, EC 2.3.1.9). Catalysed by acetyl-CoA C-acetyltransferase: Tter_0363.
- Acetoacetyl-CoA <=> Acetyl-CoA. 2 Acetyl-CoA <=> CoA + Acetoacetyl-CoA (R00238, EC 2.3.1.9). Catalysed by acetyl-CoA C-acetyltransferase: Tter_0363.
- Catechol <=> 2-Hydroxymuconate semialdehyde. Catechol + Oxygen <=> 2-Hydroxymuconate semialdehyde (R00816, EC 1.13.11.2). Catalysed by catechol 2,3-dioxygenase: Tter_0668.
- 4-Methylcatechol <=> 2-Hydroxy-5-methyl-cis,cis-muconic semialdehyde. 4-Methylcatechol + Oxygen <=> 2-Hydroxy-5-methyl-cis,cis-muconic semialdehyde (R05295, EC 1.13.11.2). Catalysed by catechol 2,3-dioxygenase: Tter_0668.
- Dolichyl phosphate <=> Dolichyl beta-D-glucosyl phosphate. UDP-glucose + Dolichyl phosphate <=> UDP + Dolichyl beta-D-glucosyl phosphate (R01005, EC 2.4.1.117). Catalysed by dolichyl-phosphate beta-glucosyltransferase: Tter_0104.
- 2-Oxoglutarate + Acetyl-CoA <=> (R)-2-Hydroxybutane-1,2,4-tricarboxylate. Acetyl-CoA + H2O + 2-Oxoglutarate <=> (R)-2-Hydroxybutane-1,2,4-tricarboxylate + CoA (R00271, EC 2.3.3.14). Catalysed by homocitrate synthase: Tter_2761.
- (2S)-Ethylmalonyl-CoA <=> (2R)-Ethylmalonyl-CoA (R09979, EC 5.1.99.1). Catalysed by methylmalonyl-CoA/ethylmalonyl-CoA epimerase: Tter_1623.
- 2-Oxoglutarate <=> L-Glutamate. L-Glutamate + NADP+ + H2O <=> 2-Oxoglutarate + Ammonia + NADPH + H+ (R00248, EC 1.4.1.13, 1.4.1.3). Catalysed by glutamate dehydrogenase (NAD(P)+): Tter_0805; glutamate synthase (NADPH) small chain: Tter_0473.
- D-Erythrose 4-phosphate + Glycerone phosphate <=> Sedoheptulose 1,7-bisphosphate. Sedoheptulose 1,7-bisphosphate <=> Glycerone phosphate + D-Erythrose 4-phosphate (R01829, EC 4.1.2.13). Catalysed by fructose-bisphosphate aldolase, class I: Tter_2456.
- 7,8-Dihydroneopterin 3'-triphosphate <=> 7,8-Dihydroneopterin. 7,8-Dihydroneopterin 3'-triphosphate + 3 H2O <=> 7,8-Dihydroneopterin + 3 Orthophosphate (R04620, EC 3.1.3.1). Catalysed by alkaline phosphatase: Tter_2306; alkaline phosphatase D: Tter_2633.
- 7,8-Dihydroneopterin 3'-triphosphate <=> Dihydroneopterin phosphate. 7,8-Dihydroneopterin 3'-triphosphate + H2O <=> Dihydroneopterin phosphate + Diphosphate (R04638, EC 3.6.1.67). Catalysed by dihydroneopterin triphosphate diphosphatase: Tter_0166.
- 7,8-Dihydroneopterin <=> 6-(Hydroxymethyl)-7,8-dihydropterin. 7,8-Dihydroneopterin <=> Glycolaldehyde + 6-(Hydroxymethyl)-7,8-dihydropterin (R03504, EC 4.1.2.25). Catalysed by 7,8-dihydroneopterin aldolase/epimerase/oxygenase: Tter_0826.
- 6-(Hydroxymethyl)-7,8-dihydropterin <=> Dihydropteroate. 6-(Hydroxymethyl)-7,8-dihydropterin + 4-Aminobenzoate <=> Dihydropteroate + H2O (R03066, EC 2.5.1.15). Catalysed by dihydropteroate synthase: Tter_0675.
- 6-Hydroxymethyl-7,8-dihydropterin diphosphate <=> Dihydropteroate. 6-Hydroxymethyl-7,8-dihydropterin diphosphate + 4-Aminobenzoate <=> Diphosphate + Dihydropteroate (R03067, EC 2.5.1.15). Catalysed by dihydropteroate synthase: Tter_0675.
- Dihydropteroate <=> Dihydrofolate. ATP + Dihydropteroate + L-Glutamate <=> ADP + Orthophosphate + Dihydrofolate (R02237, EC 6.3.2.12, 6.3.2.17). Catalysed by dihydrofolate synthase / folylpolyglutamate synthase: Tter_1041.
- S-Adenosyl-L-methionine <=> S-Adenosylmethioninamine. S-Adenosyl-L-methionine + H+ <=> S-Adenosylmethioninamine + CO2 (R00178, EC 4.1.1.50). Catalysed by S-adenosylmethionine decarboxylase: Tter_0295.
- 5'-Methylthioadenosine <=> S-Methyl-5-thio-D-ribose 1-phosphate. 5'-Methylthioadenosine + Orthophosphate <=> Adenine + S-Methyl-5-thio-D-ribose 1-phosphate (R01402, EC 2.4.2.28). Catalysed by purine-nucleoside/S-methyl-5'-thioadenosine phosphorylase / adenosine deaminase: Tter_0938.
- 2-Hydroxy-3-keto-5-methylthiopentenyl-1-phosphate <=> 1,2-Dihydroxy-5-(methylthio)pent-1-en-3-one. 2-Hydroxy-3-keto-5-methylthiopentenyl-1-phosphate + H2O <=> 1,2-Dihydroxy-5-(methylthio)pent-1-en-3-one + Orthophosphate (R07394, EC 3.1.3.87). Catalysed by 2-hydroxy-3-keto-5-methylthiopentenyl-1-phosphate phosphatase: Tter_0864.
- Geranylgeranyl diphosphate <=> Prephytoene diphosphate. 2 Geranylgeranyl diphosphate <=> Diphosphate + Prephytoene diphosphate (R02065, EC 2.5.1.32). Catalysed by 15-cis-phytoene synthase: Tter_2046.
- Prephytoene diphosphate <=> 15-cis-Phytoene. Prephytoene diphosphate <=> Diphosphate + 15-cis-Phytoene (R04218, EC 2.5.1.32). Catalysed by 15-cis-phytoene synthase: Tter_2046.
- (R)-Mevalonate <=> (R)-5-Phosphomevalonate. ATP + (R)-Mevalonate <=> ADP + (R)-5-Phosphomevalonate (R02245, EC 2.7.1.36). Catalysed by mevalonate kinase: Tter_2002.
- Dolichyl phosphate D-mannose + [Protein]-L-serine <=> (Man)1 (Ser/Thr)1. Dolichyl phosphate D-mannose + [Protein]-L-serine <=> Dolichyl phosphate + G13027 (R07620, EC 2.4.1.109). Catalysed by dolichyl-phosphate-mannose-protein mannosyltransferase: Tter_0359.
- (S)-2-Hydroxyglutarate <=> 2-Oxoglutarate. (S)-2-Hydroxyglutarate + Quinone <=> 2-Oxoglutarate + Hydroquinone (R12217, EC 1.1.5.13). Catalysed by (S)-2-hydroxyglutarate dehydrogenase: Tter_2365.
- Glycolate + Oxygen <=> Glyoxylate + Hydrogen peroxide (R00475, EC 1.1.3.15). Catalysed by glycolate dehydrogenase FAD-linked subunit: Tter_0160, Tter_0409; glycolate dehydrogenase FAD-binding subunit: Tter_0161; glycolate dehydrogenase iron-sulfur subunit: Tter_0162, Tter_0568.
- Glyoxylate + L-Glutamate <=> 2-Oxoglutarate + Glycine. Glycine + 2-Oxoglutarate <=> Glyoxylate + L-Glutamate (R00372, EC 2.6.1.44). Catalysed by alanine-glyoxylate transaminase / serine-glyoxylate transaminase / serine-pyruvate transaminase: Tter_0163.
- Glyoxylate <=> Glycine. L-Alanine + Glyoxylate <=> Pyruvate + Glycine (R00369, EC 2.6.1.44). Catalysed by alanine-glyoxylate transaminase / serine-glyoxylate transaminase / serine-pyruvate transaminase: Tter_0163.
- Guanosine <=> alpha-D-Ribose 1-phosphate. Guanosine + Orthophosphate <=> Guanine + alpha-D-Ribose 1-phosphate (R02147, EC 2.4.2.1). Catalysed by purine-nucleoside/S-methyl-5'-thioadenosine phosphorylase / adenosine deaminase: Tter_0938.
- 2-Methoxy-6-all-trans-polyprenyl-1,4-benzoquinol <=> 5-Methoxy-2-methyl-3-(all-trans-polyprenyl)benzene-1,4-diol. S-Adenosyl-L-methionine + 2-Methoxy-6-all-trans-polyprenyl-1,4-benzoquinol <=> S-Adenosyl-L-homocysteine + 5-Methoxy-2-methyl-3-(all-trans-polyprenyl)benzene-1,4-diol (R09737, EC 2.1.1.201). Catalysed by demethylmenaquinone methyltransferase / 2-methoxy-6-polyprenyl-1,4-benzoquinol methylase: Tter_0503.
- meso-2,6-Diaminoheptanedioate <=> L-Lysine. meso-2,6-Diaminoheptanedioate <=> L-Lysine + CO2 (R00451, EC 4.1.1.20). Catalysed by diaminopimelate decarboxylase: Tter_0834.
- beta-D-Glucuronoside <=> D-Glucuronate. H2O + beta-D-Glucuronoside <=> D-Glucuronate + Alcohol (R01478, EC 3.2.1.31). Catalysed by beta-glucuronidase: Tter_2447.
- Xylitol <=> D-Xylulose. Xylitol + NAD+ <=> D-Xylulose + NADH + H+ (R01896, EC 1.1.1.14). Catalysed by L-iditol 2-dehydrogenase: Tter_2056, Tter_2272.
- D-Xylulose <=> D-Xylulose 5-phosphate. ATP + D-Xylulose <=> ADP + D-Xylulose 5-phosphate (R01639, EC 2.7.1.17). Catalysed by xylulokinase: Tter_0411, Tter_2196.
- Cob(II)yrinate a,c diamide <=> Adenosyl cobyrinate a,c diamide. 2 ATP + 2 Cob(II)yrinate a,c diamide + [Reduced NADPH---hemoprotein reductase] <=> 2 Triphosphate + 2 Adenosyl cobyrinate a,c diamide + [Oxidized NADPH---hemoprotein reductase] (R12184, EC 2.5.1.17). Catalysed by cob(I)alamin adenosyltransferase: Tter_0509.
- trans-Cinnamate <=> cis-3-(3-Carboxyethenyl)-3,5-cyclohexadiene-1,2-diol. trans-Cinnamate + Oxygen + NADH + H+ <=> cis-3-(3-Carboxyethenyl)-3,5-cyclohexadiene-1,2-diol + NAD+ (R06783, EC 1.14.12.19). Catalysed by 3-phenylpropionate/trans-cinnamate dioxygenase ferredoxin reductase component: Tter_1295; 3-phenylpropionate/trans-cinnamate dioxygenase ferredoxin component: Tter_1694.
- (GlcA)2 (GlcN)1 (GlcNAc)1 (S)3 <=> (GlcA)2 (GlcN)1 (GlcNAc)1 (S)2. G13036 + H2O <=> G13037 + Sulfate (R07814, EC 3.10.1.1). Catalysed by N-sulfoglucosamine sulfohydrolase: Tter_0440.
- (GlcA)2 (GlcNAc)1 (S)1 <=> (GlcA)1 (GlcNAc)1 (S)1. G13040 + H2O <=> G09660 + D-Glucuronate (R07818, EC 3.2.1.31). Catalysed by beta-glucuronidase: Tter_2447.
- (3S)-3-Hydroxyadipyl-CoA <=> 3-Oxoadipyl-CoA. (3S)-3-Hydroxyadipyl-CoA + NAD+ <=> 3-Oxoadipyl-CoA + NADH + H+ (R06941, EC 1.1.1.157). Catalysed by 3-hydroxybutyryl-CoA dehydrogenase: Tter_1671.
- Coproporphyrin III <=> Fe-coproporphyrin III. Fe-coproporphyrin III + 2 H+ <=> Coproporphyrin III + Fe2+ (R11329, EC 4.99.1.9). Catalysed by protoporphyrin/coproporphyrin ferrochelatase: Tter_2591.
- L-Formylkynurenine <=> L-Kynurenine. L-Formylkynurenine + H2O <=> Formate + L-Kynurenine (R01959, EC 3.5.1.9). Catalysed by arylformamidase: Tter_1205.
- (Z)-But-2-ene-1,2,3-tricarboxylate <=> (2S,3R)-3-Hydroxybutane-1,2,3-tricarboxylate. (2S,3R)-3-Hydroxybutane-1,2,3-tricarboxylate <=> (Z)-But-2-ene-1,2,3-tricarboxylate + H2O (R04425, EC 4.2.1.99). Catalysed by aconitate hydratase A / 2-methylisocitrate dehydratase: Tter_1224.
- L-Leucine <=> 4-Methyl-2-oxopentanoate. L-Leucine + 2-Oxoglutarate <=> 4-Methyl-2-oxopentanoate + L-Glutamate (R01090, EC 2.6.1.42). Catalysed by branched-chain amino acid aminotransferase: Tter_0191, Tter_0782, Tter_1545, Tter_1720.
- 4-Methyl-2-oxopentanoate + Thiamin diphosphate <=> 3-Methyl-1-hydroxybutyl-ThPP + CO2 (R07601, EC 1.2.4.4). Catalysed by 2-oxoisovalerate dehydrogenase E1 component subunit alpha: Tter_0093; 2-oxoisovalerate dehydrogenase E1 component subunit beta: Tter_0094.
- 3-Methyl-1-hydroxybutyl-ThPP + Enzyme N6-(lipoyl)lysine <=> [Dihydrolipoyllysine-residue (2-methylpropanoyl)transferase] S-(3-methylbutanoyl)dihydrolipoyllysine + Thiamin diphosphate (R07602, EC 1.2.4.4). Catalysed by 2-oxoisovalerate dehydrogenase E1 component subunit alpha: Tter_0093; 2-oxoisovalerate dehydrogenase E1 component subunit beta: Tter_0094.
- [Dihydrolipoyllysine-residue (2-methylpropanoyl)transferase] S-(3-methylbutanoyl)dihydrolipoyllysine <=> 3-Methylbutanoyl-CoA + Enzyme N6-(dihydrolipoyl)lysine. 3-Methylbutanoyl-CoA + Enzyme N6-(dihydrolipoyl)lysine <=> CoA + [Dihydrolipoyllysine-residue (2-methylpropanoyl)transferase] S-(3-methylbutanoyl)dihydrolipoyllysine (R04097, EC 2.3.1.168). Catalysed by 2-oxoisovalerate dehydrogenase E2 component (dihydrolipoyl transacylase): Tter_0095.
- GDP-mannose <=> GDP-L-galactose (R00889, EC 5.1.3.18). Catalysed by GDP-D-mannose 3', 5'-epimerase: Tter_1172.
- L-Galactose <=> L-Galactono-1,4-lactone. L-Galactose + NAD+ <=> L-Galactono-1,4-lactone + NADH + H+ (R07675, EC 1.1.1.122). Catalysed by D-threo-aldose 1-dehydrogenase: Tter_0272.
- Oxaloacetate <=> L-Aspartate. L-Aspartate + 2-Oxoglutarate <=> Oxaloacetate + L-Glutamate (R00355, EC 2.6.1.1). Catalysed by aspartate aminotransferase: Tter_0256.
- Anthraniloyl-CoA <=> 2-Methylquinolin-4-ol. Anthraniloyl-CoA + 2 Malonyl-CoA <=> 2-Methylquinolin-4-ol + 3 CO2 + 3 CoA (R12049, EC 2.3.1.-). Catalysed by acyl carrier protein: Tter_1641.
- Indoleglycerol phosphate <=> Indole. Indoleglycerol phosphate <=> Indole + D-Glyceraldehyde 3-phosphate (R02340, EC 4.2.1.20). Catalysed by tryptophan synthase alpha chain: Tter_1248; tryptophan synthase beta chain: Tter_1249.
- Nitrite <=> Nitric oxide. Nitric oxide + H2O + Ferricytochrome c <=> Nitrite + Ferrocytochrome c + H+ (R00783, EC 1.7.2.1). Catalysed by nitrite reductase (NO-forming): Tter_2149.
- Nitrite <=> Nitric oxide. Nitric oxide + H2O + Oxidized azurin <=> Nitrite + Reduced azurin + H+ (R00785, EC 1.7.2.1). Catalysed by nitrite reductase (NO-forming): Tter_2149.
- Acetate <=> Acetyl phosphate. ATP + Acetate <=> ADP + Acetyl phosphate (R00315, EC 2.7.2.1). Catalysed by acetate kinase: Tter_2544.
- Acetate <=> Acetyl-CoA. ATP + Acetate + CoA <=> AMP + Diphosphate + Acetyl-CoA (R00235, EC 6.2.1.1). Catalysed by acetyl-CoA synthetase: Tter_0881.
- L-Gulonate <=> L-Gulono-1,4-lactone. L-Gulono-1,4-lactone + H2O <=> L-Gulonate (R02933, EC 3.1.1.17). Catalysed by gluconolactonase: Tter_2396.
- 5,10-Methylenetetrahydrofolate <=> 5-Methyltetrahydrofolate. 5-Methyltetrahydrofolate + NAD+ <=> 5,10-Methylenetetrahydrofolate + NADH + H+ (R07168, EC 1.5.1.54). Catalysed by methionine synthase / methylenetetrahydrofolate reductase (NADH): Tter_1187.
- Pyridoxine phosphate <=> Pyridoxal phosphate. Pyridoxine phosphate + Oxygen <=> Hydrogen peroxide + Pyridoxal phosphate (R00278, EC 1.4.3.5). Catalysed by pyridoxamine 5'-phosphate oxidase: Tter_0835.
- D-Galactonate <=> 2-Dehydro-3-deoxy-D-galactonate. D-Galactonate <=> 2-Dehydro-3-deoxy-D-galactonate + H2O (R03033, EC 4.2.1.6). Catalysed by galactonate dehydratase: Tter_1664.
- Adenosine <=> Inosine. Adenosine + H2O <=> Inosine + Ammonia (R01560, EC 3.5.4.4). Catalysed by purine-nucleoside/S-methyl-5'-thioadenosine phosphorylase / adenosine deaminase: Tter_0938.
- Inosine <=> Hypoxanthine. Inosine + Orthophosphate <=> Hypoxanthine + alpha-D-Ribose 1-phosphate (R01863, EC 2.4.2.1). Catalysed by purine-nucleoside/S-methyl-5'-thioadenosine phosphorylase / adenosine deaminase: Tter_0938.
- Thiamin monophosphate <=> Thiamine. Thiamin monophosphate + H2O <=> Thiamine + Orthophosphate (R02135, EC 3.1.3.1). Catalysed by alkaline phosphatase: Tter_2306.
- Thiamine <=> Thiamin diphosphate. ATP + Thiamine <=> AMP + Thiamin diphosphate (R00619, EC 2.7.6.2). Catalysed by thiamine pyrophosphokinase: Tter_1225.
- N-Formimino-L-glutamate <=> L-Glutamate. 5-Formiminotetrahydrofolate + L-Glutamate <=> Tetrahydrofolate + N-Formimino-L-glutamate (R02287, EC 2.1.2.5). Catalysed by glutamate formiminotransferase / formiminotetrahydrofolate cyclodeaminase: Tter_0694.
- Amylose <=> Starch (R02110, EC 2.4.1.18). Catalysed by 1,4-alpha-glucan branching enzyme: Tter_0327.
- Starch <=> Maltodextrin. Starch + n H2O <=> (n+1) Maltodextrin (R11261, EC 3.2.1.68). Catalysed by isoamylase: Tter_0328.
- L-Threonine <=> 2-Oxobutanoate. L-Threonine <=> 2-Oxobutanoate + Ammonia (R00996, EC 4.3.1.19). Catalysed by threonine dehydratase: Tter_0227.
- Very-long-chain acyl-CoA <=> Very-long-chain alpha-carboxyacyl-CoA. ATP + Very-long-chain acyl-CoA + HCO3- <=> ADP + Orthophosphate + Very-long-chain alpha-carboxyacyl-CoA (R13256, EC 6.4.1.-). Catalysed by acetyl-CoA/propionyl-CoA/long-chain acyl-CoA carboxylase, biotin carboxylase, biotin carboxyl carrier protein: Tter_1619.
- (2R)-O-Phospho-3-sulfolactate <=> (2R)-3-Sulfolactate. (2R)-O-Phospho-3-sulfolactate + H2O <=> (2R)-3-Sulfolactate + Orthophosphate (R05789, EC 3.1.3.71). Catalysed by 2-phosphosulfolactate phosphatase: Tter_2178.
- (GalNAc)2 (GlcA)1 (S)1 <=> DWA-2. G13043 + H2O <=> DWA-2 + N-Acetylgalactosamine (R07824, EC 3.2.1.35). Catalysed by hyaluronoglucosaminidase: Tter_0116.
- D-Glucose 1-phosphate <=> dTDP-glucose. dTTP + D-Glucose 1-phosphate <=> Diphosphate + dTDP-glucose (R02328, EC 2.7.7.24). Catalysed by glucose-1-phosphate thymidylyltransferase: Tter_1304.
- UDP-N-acetyl-2-amino-2-deoxy-D-glucuronate <=> UDP-2-acetamido-2-deoxy-alpha-D-ribo-hex-3-uluronate. UDP-N-acetyl-2-amino-2-deoxy-D-glucuronate + NAD+ <=> UDP-2-acetamido-2-deoxy-alpha-D-ribo-hex-3-uluronate + NADH + H+ (R10140, EC 1.1.1.335). Catalysed by UDP-N-acetyl-2-amino-2-deoxyglucuronate dehydrogenase: Tter_0217, Tter_1908.
- Decaprenol phosphate + UDP-N-acetyl-D-glucosamine <=> GlcNAc-pyrophosphoryldecaprenol. UDP-N-acetyl-D-glucosamine + Decaprenol phosphate <=> UMP + GlcNAc-pyrophosphoryldecaprenol (R12075, EC 2.7.8.35). Catalysed by UDP-GlcNAc:undecaprenyl-phosphate/decaprenyl-phosphate GlcNAc-1-phosphate transferase: Tter_1008.
- 1D-myo-Inositol 3-phosphate <=> myo-Inositol. 1D-myo-Inositol 3-phosphate + H2O <=> myo-Inositol + Orthophosphate (R01187, EC 3.1.3.25). Catalysed by myo-inositol-1(or 4)-monophosphatase: Tter_0603, Tter_1219, Tter_2372.
- D-Ribulose 5-phosphate + Formaldehyde <=> D-arabino-Hex-3-ulose 6-phosphate (R05338, EC 4.1.2.43). Catalysed by 3-hexulose-6-phosphate synthase: Tter_2273.
- UDP-alpha-D-galactose <=> UDP-glucose. UDP-glucose <=> UDP-alpha-D-galactose (R00291, EC 5.1.3.2). Catalysed by UDP-glucose 4-epimerase: Tter_1845, Tter_2205.
- cis,cis-Muconate <=> (S)-5-Oxo-2,5-dihydrofuran-2-acetate (R06989, EC 5.5.1.1). Catalysed by muconate cycloisomerase: Tter_1929.
- 1-Acyl-sn-glycerol 3-phosphate <=> Phosphatidate. Phosphatidate + CoA <=> 1-Acyl-sn-glycerol 3-phosphate + Acyl-CoA (R02241, EC 2.3.1.51). Catalysed by 1-acyl-sn-glycerol-3-phosphate acyltransferase: Tter_0687.
- 1,6-Anhydro-N-acetyl-beta-muramate <=> N-Acetylmuramic acid 6-phosphate. ATP + 1,6-Anhydro-N-acetyl-beta-muramate + H2O <=> ADP + N-Acetylmuramic acid 6-phosphate (R12755, EC 2.7.1.170). Catalysed by anhydro-N-acetylmuramic acid kinase: Tter_2147.
- 3-Phospho-D-glycerate <=> 3-Phosphonooxypyruvate. 3-Phospho-D-glycerate + NAD+ <=> 3-Phosphonooxypyruvate + NADH + H+ (R01513, EC 1.1.1.95). Catalysed by D-3-phosphoglycerate dehydrogenase / 2-oxoglutarate reductase: Tter_1436, Tter_2057, Tter_2481.
- Phosphatidate <=> CDP-diacylglycerol. CTP + Phosphatidate <=> Diphosphate + CDP-diacylglycerol (R01799, EC 2.7.7.41). Catalysed by phosphatidate cytidylyltransferase: Tter_1515.
- L-Arogenate <=> L-Phenylalanine. L-Arogenate <=> L-Phenylalanine + H2O + CO2 (R00691, EC 4.2.1.51). Catalysed by prephenate dehydratase: Tter_0877.
- Betaine <=> N,N-Dimethylglycine. Betaine + L-Homocysteine <=> N,N-Dimethylglycine + L-Methionine (R02821, EC 2.1.1.5). Catalysed by betaine-homocysteine S-methyltransferase: Tter_2133.
- UDP-glucose <=> UDP-6-sulfoquinovose. UDP-glucose + Sulfite <=> UDP-6-sulfoquinovose + H2O (R05775, EC 3.13.1.1). Catalysed by UDP-sulfoquinovose synthase: Tter_1849.
- Starch <=> D-Glucose 1-phosphate. Starch + Orthophosphate <=> Amylose + D-Glucose 1-phosphate (R02111, EC 2.4.1.1). Catalysed by glycogen phosphorylase: Tter_0878; 4-alpha-glucanotransferase: Tter_0244.

The pathway described above: Metabolic pathways - Thermobaculum terrenum
KEGG pathway ttr01100
